AGORA2 Escherichia coli DEC9A: Methionine and cysteine metabolism
Organism: Escherichia coli DEC9A
29 reactions and 39 genes.

reaction | equation | compartment | EC | gene rule | PMID
HSST: homoserine O-succinyltransferase | L-homoserine + Succinyl-CoA → CoA + O-Succinyl-L-homoserine | cytosol | 2.3.1.46 | 868175.3.4196.peg | -
SHSL1r: O-succinylhomoserine lyase reversible | L-cysteine + O-Succinyl-L-homoserine ⇌ L-cystathionine + H+ + Succinate | cytosol | 4.2.99.9 | WP_001341952.1 or BF03_RS04825 | -
CYSTL: cystathionine b-lyase | L-cystathionine + H2O → L-homocysteine + Ammonium + Pyruvate | cytosol | 4.4.1.8 | 868175.3.3879_18.peg | -
CYSTS: Cystathionine Beta-Synthase | L-homocysteine + L-serine → L-cystathionine + H2O | cytosol | 4.2.1.22 | 868175.3.3062_5.peg or 868175.3.3068_7.peg | -
METS: Methionine Synthase | 5-Methyltetrahydrofolate + L-homocysteine → H+ + L-methionine + 5,6,7,8-Tetrahydrofolate | cytosol | 2.1.1.13 | 868175.3.4189.peg | -
METAT: Methionine Adenosyltransferase | ATP + H2O + L-methionine → S-Adenosyl-L-methionine + phosphate + Diphosphate | cytosol | 2.5.1.6 | BF03_RS29640 or BF03_RS08230 | -
5MTHCYST: Methyltransferase | 5 Methyltetrahydropteroyltri L glutamate + S-Adenosyl-L-homocysteine + H+ ⇌ S-Adenosyl-L-methionine + Tetrahydropteroyltri L glutamate | cytosol | 2.1.1.- | BF03_RS04225 | -
AMETCMT: S-adenosyl-L-methionine:(S)-coclaurine-N-methyltransferase | S-Adenosyl-L-methionine + (S)-Coclaurine ⇌ S-Adenosyl-L-homocysteine + H+ + (S)-N-Methylcoclaurine | cytosol | - | WP_001286552.1 or BF03_RS16580 | -
AHCYSNS_r: S-adenosylhomocysteine nucleosidase reversible | S-Adenosyl-L-homocysteine + H2O ⇌ Adenine + S-Ribosyl-L-homocysteine | cytosol | 3.2.2.9 | BF03_RS23990 and BF03_RS23990 | -
RHCCE: S-ribosylhomocysteine cleavage enzyme | S-Ribosyl-L-homocysteine → 4,5-dihydroxy-2,3-pentanedione + L-homocysteine | cytosol | 4.4.1.21 | BF03_RS09600 or WP_001130207.1 | -
MTHPTGHM: 5 methyltetrahydropteroyltriglutamate homocysteine S methyltransferase | 5 Methyltetrahydropteroyltri L glutamate + L-homocysteine → L-methionine + Tetrahydropteroyltri L glutamate | cytosol | 2.1.1.14 | 868175.3.4579_18.peg | -
METGL: methionine g lyase | H2O + L-methionine → 2-Oxobutanoate + Methanethiol + Ammonium | cytosol | 4.4.1.11 | BF03_RS14270 | -
SHSL4r: O-succinylhomoserine lyase (elimination), reversible | H2O + O-Succinyl-L-homoserine ⇌ 2-Oxobutanoate + H+ + Ammonium + Succinate | cytosol | 4.2.99.9 | WP_001341952.1 or BF03_RS04825 | -
METML: L-methionine methanethiol-lyase | L-methionine ⇌ 2-Aminobut-2-enoate + Methanethiol | cytosol | - | BF03_RS14270 | -
METSOXR1r: L-methionine-S-oxide reductase, reversible | L-Methionine Sulfoxide + Reduced thioredoxin ⇌ H2O + L-methionine + Oxidized thioredoxin | cytosol | 1.8.4.13, 1.8.4.14 | BF03_RS01025 | -
CYSS3r: cysteine synthase (Thiosulfate) | O-Acetyl-L-serine + Reduced thioredoxin + thiosulfate(2-) ⇌ Acetate + L-cysteine + H+ + Sulfite + Oxidized thioredoxin | cytosol | 2.5.1.47 | BF03_RS11080 | -
CYSDS: Cysteine Desulfhydrase | L-cysteine + H2O → Hydrogen sulfide + Ammonium + Pyruvate | cytosol | 4.4.1.1 | WP_001341873.1 or BF03_RS07490 | -
CYSS: cysteine synthase | O-Acetyl-L-serine + Hydrogen sulfide → Acetate + L-cysteine + H+ | cytosol | 2.5.1.47 | 868175.3.3062_5.peg or 868175.3.3068_7.peg | -
CYSTA: Cysteine Transaminase | 2-Oxoglutarate + L-cysteine ⇌ L-glutamate + 3-mercaptopyruvate | cytosol | 2.6.1.1, 2.6.1.3 | WP_000612044.1 | -
UNK3: 2-keto-4-methylthiobutyrate transamination | 2-keto-4-methylthiobutyrate + L-glutamate → 2-Oxoglutarate + L-methionine | cytosol | 2.6.1.5, 2.6.1.57 | BF03_RS21575 | -
HMR_6515: 3-Mercaptopyruvate:Cyanide Sulfurtransferase | 3-mercaptopyruvate + Sulfite → Pyruvate + thiosulfate(2-) | cytosol | 2.8.1.2 | WP_000951213.1 or BF03_RS20600 | -
SLBSL: 3-sulfolactate bisulfite-lyase | 3-Sulfolactate ⇌ H+ + Pyruvate + Sulfite | cytosol | - | BF03_RS15840 or WP_001237796.1 | -
MCLOR: 3-Mercaptolactate:NAD+ Oxidoreductase | 3-Mercaptolactate + NAD+ ⇌ H+ + 3-mercaptopyruvate + NADH | cytosol | 1.1.1.27 | BF03_RS03325 | -
MCPST: 3-Mercaptopyruvate Sulfurtransferase | hydrogen cyanide + 3-mercaptopyruvate → H+ + Pyruvate + thiocyanate | cytosol | 2.8.1.2 | BF03_RS20600 or WP_000951213.1 | -
METB1: O-Acetyl-L-homoserine succinate-lyase (adding cysteine) | O-Acetyl-L-homoserine + L-cysteine → Acetate + L-cystathionine + H+ | cytosol | 2.5.1.48 | 868175.3.4454.peg | -
AMTH3A3CPT: S-adenosyl-L-methionine:S-adenosyl-L-methionine 3-amino-3-carboxypropyltransferase | 3 S-Adenosyl-L-methionine ⇌ 3 5-Methylthioadenosine + 4 H+ + Nicotianamine | cytosol | - | BF03_RS11080 | -
RE3009C | Phosphoadenosine phosphosulfate + Reduced thioredoxin → 2 H+ + adenosine 3,5-bismonophosphate(4-) + Sulfite + Oxidized thioredoxin | cytosol | - | (BF03_RS09210 and unknown gene) or (WP_000526492.1 or WP_000213028.1) | -
SERATi: Serine acetyltransferase (EC 2.3.1.30) | Acetyl-CoA + L-serine → O-Acetyl-L-serine + CoA | cytosol | 2.3.1.30 | 868175.3.2110_1.peg or 868175.3.4767_1.peg | -
r0060: L-Serine Ammonia-Lyase Ec:4.3.1.17 | L-serine → Ammonium + Pyruvate | cytosol | 4.3.1.17 | WP_000624298.1 or WP_000622115.1 or ((BF03_RS09030 or BF03_RS06905 or BF03_RS14865) and (BF03_RS06905 or BF03_RS14865 or BF03_RS09030)) | -